trans-caffeate degradation (aerobic) in Phenylobacterium zucineum
Subsystem of Phenylobacterium-zucineum (paromita98/RECONSTRUCTION-OF-GENOME-SCALE-METABOLIC-MODEL), a genome-scale metabolic model of Phenylobacterium zucineum. It holds 8 reactions and 10 genes.

1. 4-Coumarate:CoA ligase (AMP-forming), EC 6.2.1.12
   ATP + CoA + 4-Coumarate → H+ + AMP + PPi + 4-Coumaroyl-CoA  (cytosol)
   Genes: NC_011144_1_1290457_1292223 or NC_011144_1_2892896_2891127 or NC_011144_1_2937175_2938998 or NC_011144_1_604156_602423
   KEGG R01616; MetaNetX MNXR94998

2. Caffeate:CoA ligase (AMP-forming), EC 6.2.1.12
   ATP + CoA + Caffeate → H+ + AMP + PPi + Caffeoyl-CoA  (cytosol)
   Genes: NC_011144_1_1290457_1292223 or NC_011144_1_2892896_2891127 or NC_011144_1_2937175_2938998 or NC_011144_1_604156_602423
   KEGG R01943; MetaNetX MNXR96446

3. Ferulate:CoA ligase (AMP-forming), EC 6.2.1.12
   ATP + CoA + Ferulate → H+ + AMP + PPi + Feruloyl-CoA  (cytosol)
   Genes: NC_011144_1_1290457_1292223 or NC_011144_1_1326487_1327887 or NC_011144_1_1526219_1527736 or NC_011144_1_2136872_2138410 or NC_011144_1_2881995_2880433 or NC_011144_1_2892896_2891127 or NC_011144_1_2937175_2938998 or NC_011144_1_3738622_3737087 or NC_011144_1_604156_602423
   KEGG R02194; MetaNetX MNXR99582

4. Sinapate:CoA ligase (AMP-forming), EC 6.2.1.12
   ATP + CoA + Sinapate → H+ + AMP + PPi + Sinapoyl-CoA  (cytosol)
   Genes: NC_011144_1_1290457_1292223 or NC_011144_1_2892896_2891127 or NC_011144_1_2937175_2938998 or NC_011144_1_604156_602423
   KEGG R02221; MetaNetX MNXR107386

5. trans-Cinnamate:CoA ligase (AMP-forming), EC 6.2.1.12
   ATP + CoA + (E)-Cinnamate → H+ + AMP + PPi + Cinnamoyl-CoA  (cytosol)
   Genes: NC_011144_1_1290457_1292223 or NC_011144_1_2892896_2891127 or NC_011144_1_2937175_2938998 or NC_011144_1_604156_602423
   KEGG R02255; MetaNetX MNXR107411

6. vanillin:NAD oxidoreductase, EC 1.2.1.67
   H2O + NAD + Vanillin → 2 H+ + NADH + Vanillate  (cytosol)
   Genes: NC_011144_1_2233684_2232263
   KEGG R05699; MetaNetX MNXR105208

7. 4-coumarate:CoA ligase (AMP-forming), EC 6.2.1.12
   ATP + CoA + 5-Hydroxyferulate → AMP + PPi + 5-Hydroxyferuloyl-CoA  (cytosol)
   Genes: NC_011144_1_1290457_1292223 or NC_011144_1_2892896_2891127 or NC_011144_1_2937175_2938998 or NC_011144_1_604156_602423
   KEGG R06583; MetaNetX MNXR110369

8. Vanillin: NAD oxidoreductase (34dhbald), EC 1.2.1.67
   H2O + NAD + Protocatechualdehyde ⇌ H+ + NADH + Protocatechuate  (cytosol)
   Genes: NC_011144_1_2233684_2232263

Genes: NC_011144_1_1290457_1292223, NC_011144_1_2892896_2891127, NC_011144_1_2937175_2938998, NC_011144_1_604156_602423, NC_011144_1_1326487_1327887, NC_011144_1_1526219_1527736, NC_011144_1_2136872_2138410, NC_011144_1_2881995_2880433, NC_011144_1_3738622_3737087, NC_011144_1_2233684_2232263